# Glycerophospholipid metabolism - Listeria monocytogenes HCC23 (serotype 4a)
KEGG pathway lmh00564
Organism: Listeria monocytogenes HCC23 (serotype 4a) (Prokaryotes > Bacteria > Bacilli > Listeria)
Projected from a reference pathway through KEGG orthologs, so not all of it need apply to this organism.
Class: Metabolism > Lipid metabolism

Reactions:
  Phosphatidate => CDP-diacylglycerol. CTP + Phosphatidate <=> Diphosphate + CDP-diacylglycerol (R01799, EC 2.7.7.41). Catalysed by phosphatidate cytidylyltransferase: cdsA (LMHCC_1254).
  1,2-Diacyl-sn-glycerol => Phosphatidate. ATP + 1,2-Diacyl-sn-glycerol <=> ADP + Phosphatidate (R02240, EC 2.7.1.107). Catalysed by diacylglycerol kinase (ATP): LMHCC_0811.
  Phosphatidylcholine => Choline phosphate + 1,2-Diacyl-sn-glycerol. Phosphatidylcholine + H2O <=> 1,2-Diacyl-sn-glycerol + Choline phosphate (R01312, EC 3.1.4.3). Catalysed by phospholipase C: LMHCC_2438.
  sn-Glycero-3-phosphocholine => sn-Glycerol 3-phosphate + Choline. sn-Glycero-3-phosphocholine + H2O <=> Choline + sn-Glycerol 3-phosphate (R01030, EC 3.1.4.46). Catalysed by glycerophosphoryl diester phosphodiesterase: LMHCC_1280, LMHCC_2014.
  sn-Glycerol 3-phosphate <=> Glycerone phosphate. sn-Glycerol 3-phosphate + NAD+ <=> Glycerone phosphate + NADH + H+ (R00842, EC 1.1.1.94). Catalysed by glycerol-3-phosphate dehydrogenase (NAD(P)+): LMHCC_0620.
  1-Acyl-sn-glycerol 3-phosphate => Phosphatidate. Phosphatidate + CoA <=> 1-Acyl-sn-glycerol 3-phosphate + Acyl-CoA (R02241, EC 2.3.1.51). Catalysed by 1-acyl-sn-glycerol-3-phosphate acyltransferase: LMHCC_0916.
  sn-Glycerol 1-phosphate => Heptaprenylglyceryl phosphate. sn-Glycerol 1-phosphate + all-trans-Heptaprenyl diphosphate <=> Heptaprenylglyceryl phosphate + Diphosphate (R12699, EC 2.5.1.-). Catalysed by heptaprenylglyceryl phosphate synthase: LMHCC_0804.
  Heptaprenylglycerol => Diacetylheptaprenylglycerol. Heptaprenylglycerol + 2 Acetyl-CoA <=> Diacetylheptaprenylglycerol + 2 CoA (R12701, EC 2.3.1.-). Catalysed by heptaprenylglycerol acetyltransferase: LMHCC_0120.
  sn-Glycerol 3-phosphate <=> Glycerone phosphate. sn-Glycerol 3-phosphate + NADP+ <=> Glycerone phosphate + NADPH + H+ (R00844, EC 1.1.1.94). Catalysed by glycerol-3-phosphate dehydrogenase (NAD(P)+): LMHCC_0620.
  sn-Glycerol 3-phosphate <=> Glycerone phosphate. sn-Glycerol 3-phosphate + FAD <=> Glycerone phosphate + FADH2 (R00848, EC 1.1.5.3). Catalysed by glycerol-3-phosphate dehydrogenase: LMHCC_1279.
  sn-Glycerol 3-phosphate => CDP-glycerol. CTP + sn-Glycerol 3-phosphate <=> Diphosphate + CDP-glycerol (R00856, EC 2.7.7.39). Catalysed by glycerol-3-phosphate cytidylyltransferase: tagD (LMHCC_1542).
  sn-Glycerol 3-phosphate => 1-Acyl-sn-glycerol 3-phosphate. Acyl phosphate + sn-Glycerol 3-phosphate <=> 1-Acyl-sn-glycerol 3-phosphate + Orthophosphate (R12241, EC 2.3.1.275). Catalysed by acyl phosphate:glycerol-3-phosphate acyltransferase: LMHCC_1291.
  Phosphatidylethanolamine => Ethanolamine phosphate + 1,2-Diacyl-sn-glycerol. Phosphatidylethanolamine + H2O <=> 1,2-Diacyl-sn-glycerol + Ethanolamine phosphate (R02052, EC 3.1.4.3). Catalysed by phospholipase C: LMHCC_2438.
  Ethanolamine <=> Acetaldehyde. Ethanolamine <=> Acetaldehyde + Ammonia (R00749, EC 4.3.1.7). Catalysed by ethanolamine ammonia-lyase large subunit: eutB (LMHCC_1475); ethanolamine ammonia-lyase small subunit: eutC (LMHCC_1474); ethanolamine utilization protein EutA: LMHCC_1476.
  sn-Glycero-3-phosphoethanolamine => Ethanolamine + sn-Glycerol 3-phosphate. sn-Glycero-3-phosphoethanolamine + H2O <=> Ethanolamine + sn-Glycerol 3-phosphate (R01470, EC 3.1.4.46). Catalysed by glycerophosphoryl diester phosphodiesterase: LMHCC_1280, LMHCC_2014.
  CDP-diacylglycerol => Phosphatidylglycerophosphate. CDP-diacylglycerol + sn-Glycerol 3-phosphate <=> CMP + Phosphatidylglycerophosphate (R01801, EC 2.7.8.5). Catalysed by CDP-diacylglycerol---glycerol-3-phosphate 3-phosphatidyltransferase: pgsA (LMHCC_1173).
  Phosphatidylglycerol => 1,2-Diacyl-sn-glycerol + 1,2-Diacyl-sn-glycerol. Phosphatidylglycerol + H2O <=> 1,2-Diacyl-sn-glycerol + sn-Glycerol 3-phosphate (R02027, EC 3.1.4.3). Catalysed by phospholipase C: LMHCC_2438.
  Phosphatidylglycerol => Cardiolipin. 2 Phosphatidylglycerol <=> Cardiolipin + Glycerol (R07390, EC 2.7.8.-). Catalysed by cardiolipin synthase A/B: LMHCC_2656, cls (LMHCC_0097).
